Model Exported from COBRA Toolbox (emilpaulitz/PCM): SLIME pseudo reaction (part 1 of 2)
Organism: Arabidopsis thaliana
210 reactions.

- [FA0101] FA 16:0 [outerChloroplastEnvelopeMembrane] => FA 16:0 chain [chloroplast] + fatty acid backbone [chloroplast]. SLIME reaction, no gene assigned.
- FA 16:0 chain + FA 16:1(7Z) chain + FA 16:2(7Z,10Z) chain + FA 16:3(7Z,10Z,13Z) chain + FA 18:0 chain + FA 18:1(9Z) chain + FA 18:2(9Z,12Z) chain + FA 18:3(9Z,12Z,15Z) chain + Chlorophyll-a chain + Chlorophyll-b chain + Phytyl chain => Lipid chain in the chloroplast. SLIME reaction [lipid pseudoreaction - chain], no gene assigned.
- Lipid backbone + Lipid chain => Lipid in the chloroplast. SLIME reaction [merge], no gene assigned.
- CDP-DG C34 backbone + Chlorophyll backbone + DG backbone + DGDG backbone + fatty acid backbone + LPA backbone + MGDG backbone + MGMG backbone + PA backbone + PC backbone + PG backbone + PGP backbone + SQDG backbone + TG backbone => Lipid backbone in the chloroplast. SLIME reaction [lipid pseudoreaction - backbone], no gene assigned.
- [FA0101] FA 18:0 [outerChloroplastEnvelopeMembrane] => FA 18:0 chain [chloroplast] + fatty acid backbone [chloroplast]. SLIME reaction, no gene assigned.
- [FA0101] FA 18:1(9Z) [outerChloroplastEnvelopeMembrane] => FA 18:1(9Z) chain [chloroplast] + fatty acid backbone [chloroplast]. SLIME reaction, no gene assigned.
- [GL0201] DG(16:0/16:0) [chloroplastMembrane] => 2 FA 16:0 chain [chloroplast] + DG backbone [chloroplast]. SLIME reaction, no gene assigned.
- DG backbone + DG backbone + DG backbone => DG backbone in the chloroplast. SLIME reaction, no gene assigned.
- [GL0201] DG(18:1(9Z)/16:0), prokaryotic [chloroplastMembrane] => FA 16:0 chain [chloroplast] + FA 18:1(9Z) chain [chloroplast] + DG backbone [chloroplast]. SLIME reaction, no gene assigned.
- [GP1005] LPA(16:0/0:0) [chloroplastMembrane] => FA 16:0 chain [chloroplast] + LPA backbone [chloroplast]. SLIME reaction, no gene assigned.
- [GP1005] LPA(18:1(9Z)/0:0), prokaryotic [chloroplastMembrane] => FA 18:1(9Z) chain [chloroplast] + LPA backbone [chloroplast]. SLIME reaction, no gene assigned.
- [GP1001] PA(16:0/16:0) [chloroplastMembrane] => 2 FA 16:0 chain [chloroplast] + PA backbone [chloroplast]. SLIME reaction, no gene assigned.
- PA backbone + PA backbone + PA backbone => PA backbone in the chloroplast. SLIME reaction, no gene assigned.
- [GP1001] PA(18:1(9Z)/16:0), prokaryotic [chloroplastMembrane] => FA 16:0 chain [chloroplast] + FA 18:1(9Z) chain [chloroplast] + PA backbone [chloroplast]. SLIME reaction, no gene assigned.
- [GP0101] PC(16:0/18:2(9Z,12Z)) [outerChloroplastEnvelopeMembrane] => FA 16:0 chain [chloroplast] + FA 18:2(9Z,12Z) chain [chloroplast] + PC backbone [chloroplast]. SLIME reaction, no gene assigned.
- PC backbone + PC backbone => PC backbone in the chloroplast. SLIME reaction, no gene assigned.
- [GP0101] PC(18:1(9Z)_18:2(9Z,12Z)) [outerChloroplastEnvelopeMembrane] => FA 18:1(9Z) chain [chloroplast] + FA 18:2(9Z,12Z) chain [chloroplast] + PC backbone [chloroplast]. SLIME reaction, no gene assigned.
- [GP0101] PC(18:2(9Z,12Z)/18:2(9Z,12Z)) [outerChloroplastEnvelopeMembrane] => 2 FA 18:2(9Z,12Z) chain [chloroplast] + PC backbone [chloroplast]. SLIME reaction, no gene assigned.
- [GP1001] PA(16:0/18:2(9Z,12Z)), eukaryotic [chloroplastMembrane] => FA 16:0 chain [chloroplast] + FA 18:2(9Z,12Z) chain [chloroplast] + PA backbone [chloroplast]. SLIME reaction, no gene assigned.
- [GP1001] PA(18:1(9Z)_18:2(9Z,12Z)) [chloroplastMembrane] => FA 18:1(9Z) chain [chloroplast] + FA 18:2(9Z,12Z) chain [chloroplast] + PA backbone [chloroplast]. SLIME reaction, no gene assigned.
- [GP1001] PA(18:2(9Z,12Z)/18:2(9Z,12Z)) [chloroplastMembrane] => 2 FA 18:2(9Z,12Z) chain [chloroplast] + PA backbone [chloroplast]. SLIME reaction, no gene assigned.
- [GL0201] DG(16:0/18:2(9Z,12Z)), eukaryotic [chloroplastMembrane] => FA 16:0 chain [chloroplast] + FA 18:2(9Z,12Z) chain [chloroplast] + DG backbone [chloroplast]. SLIME reaction, no gene assigned.
- [GL0201] DG(18:1(9Z)_18:2(9Z,12Z)) [chloroplastMembrane] => FA 18:1(9Z) chain [chloroplast] + FA 18:2(9Z,12Z) chain [chloroplast] + DG backbone [chloroplast]. SLIME reaction, no gene assigned.
- [GL0201] DG(18:2(9Z,12Z)/18:2(9Z,12Z)) [chloroplastMembrane] => 2 FA 18:2(9Z,12Z) chain [chloroplast] + DG backbone [chloroplast]. SLIME reaction, no gene assigned.
- [GL0501] MGDG(16:0/16:0) [chloroplastMembrane] => 2 FA 16:0 chain [chloroplast] + MGDG C32 backbone [chloroplast]. SLIME reaction, no gene assigned.
- MGDG C32 backbone + MGDG C34 backbone + MGDG C36 backbone => MGDG backbone in the chloroplast. SLIME reaction, no gene assigned.
- [GL0501] MGDG(16:0/16:1(7Z)) [chloroplastMembrane] => FA 16:0 chain [chloroplast] + FA 16:1(7Z) chain [chloroplast] + MGDG C32 backbone [chloroplast]. SLIME reaction, no gene assigned.
- [GL0501] MGDG(16:1(7Z)/16:1(7Z)) [chloroplastMembrane] => 2 FA 16:1(7Z) chain [chloroplast] + MGDG C32 backbone [chloroplast]. SLIME reaction, no gene assigned.
- [GL0501] MGDG(16:0/16:2(7Z,10Z)) [chloroplastMembrane] => FA 16:0 chain [chloroplast] + FA 16:2(7Z,10Z) chain [chloroplast] + MGDG C32 backbone [chloroplast]. SLIME reaction, no gene assigned.
- [GL0501] MGDG(16:1(7Z)/16:2(7Z,10Z)) [chloroplastMembrane] => FA 16:1(7Z) chain [chloroplast] + FA 16:2(7Z,10Z) chain [chloroplast] + MGDG C32 backbone [chloroplast]. SLIME reaction, no gene assigned.
- [GL0501] MGDG(16:0/16:3(7Z,10Z,13Z)) [chloroplastMembrane] => FA 16:0 chain [chloroplast] + FA 16:3(7Z,10Z,13Z) chain [chloroplast] + MGDG C32 backbone [chloroplast]. SLIME reaction, no gene assigned.
- [GL0501] MGDG(16:2(7Z,10Z)/16:2(7Z,10Z)) [chloroplastMembrane] => 2 FA 16:2(7Z,10Z) chain [chloroplast] + MGDG C32 backbone [chloroplast]. SLIME reaction, no gene assigned.
- [GL0501] MGDG(16:2(7Z,10Z)/16:3(7Z,10Z,13Z)) [chloroplastMembrane] => FA 16:2(7Z,10Z) chain [chloroplast] + FA 16:3(7Z,10Z,13Z) chain [chloroplast] + MGDG C32 backbone [chloroplast]. SLIME reaction, no gene assigned.
- [GL0501] MGDG(18:1(9Z)/16:0), prokaryotic [chloroplastMembrane] => FA 16:0 chain [chloroplast] + FA 18:1(9Z) chain [chloroplast] + MGDG C34 backbone [chloroplast]. SLIME reaction, no gene assigned.
- [GL0501] MGDG(18:1(9Z)/16:1(7Z)), prokaryotic [chloroplastMembrane] => FA 16:1(7Z) chain [chloroplast] + FA 18:1(9Z) chain [chloroplast] + MGDG C34 backbone [chloroplast]. SLIME reaction, no gene assigned.
- [GL0501] MGDG(18:0/16:2(7Z,10Z)), prokaryotic [chloroplastMembrane] => FA 16:2(7Z,10Z) chain [chloroplast] + FA 18:0 chain [chloroplast] + MGDG C34 backbone [chloroplast]. SLIME reaction, no gene assigned.
- [GL0501] MGDG(18:2(9Z,12Z)/16:1(7Z)), prokaryotic [chloroplastMembrane] => FA 16:1(7Z) chain [chloroplast] + FA 18:2(9Z,12Z) chain [chloroplast] + MGDG C34 backbone [chloroplast]. SLIME reaction, no gene assigned.
- [GL0501] MGDG(18:1(9Z)/16:2(7Z,10Z)), prokaryotic [chloroplastMembrane] => FA 16:2(7Z,10Z) chain [chloroplast] + FA 18:1(9Z) chain [chloroplast] + MGDG C34 backbone [chloroplast]. SLIME reaction, no gene assigned.
- [GL0501] MGDG(18:0/16:3(7Z,10Z,13Z)), prokaryotic [chloroplastMembrane] => FA 16:3(7Z,10Z,13Z) chain [chloroplast] + FA 18:0 chain [chloroplast] + MGDG C34 backbone [chloroplast]. SLIME reaction, no gene assigned.
- [GL0501] MGDG(18:2(9Z,12Z)/16:2(7Z,10Z)), prokaryotic [chloroplastMembrane] => FA 16:2(7Z,10Z) chain [chloroplast] + FA 18:2(9Z,12Z) chain [chloroplast] + MGDG C34 backbone [chloroplast]. SLIME reaction, no gene assigned.
- [GL0501] MGDG(18:1(9Z)/16:3(7Z,10Z,13Z)), prokaryotic [chloroplastMembrane] => FA 16:3(7Z,10Z,13Z) chain [chloroplast] + FA 18:1(9Z) chain [chloroplast] + MGDG C34 backbone [chloroplast]. SLIME reaction, no gene assigned.
- [GL0501] MGDG(18:2(9Z,12Z)/16:3(7Z,10Z,13Z)), prokaryotic [chloroplastMembrane] => FA 16:3(7Z,10Z,13Z) chain [chloroplast] + FA 18:2(9Z,12Z) chain [chloroplast] + MGDG C34 backbone [chloroplast]. SLIME reaction, no gene assigned.
- [GL0501] MGDG(18:3(9Z,12Z,15Z)/16:2(7Z,10Z)), prokaryotic [chloroplastMembrane] => FA 16:2(7Z,10Z) chain [chloroplast] + FA 18:3(9Z,12Z,15Z) chain [chloroplast] + MGDG C34 backbone [chloroplast]. SLIME reaction, no gene assigned.
- [GL0501] MGDG(18:3(9Z,12Z,15Z)/16:3(7Z,10Z,13Z)), prokaryotic [chloroplastMembrane] => FA 16:3(7Z,10Z,13Z) chain [chloroplast] + FA 18:3(9Z,12Z,15Z) chain [chloroplast] + MGDG C34 backbone [chloroplast]. SLIME reaction, no gene assigned.
- [GL0501] MGDG(18:0/18:2(9Z,12Z)) [chloroplastMembrane] => FA 18:0 chain [chloroplast] + FA 18:2(9Z,12Z) chain [chloroplast] + MGDG C36 backbone [chloroplast]. SLIME reaction, no gene assigned.
- [GL0501] MGDG(18:0/18:3(9Z,12Z,15Z)) [chloroplastMembrane] => FA 18:0 chain [chloroplast] + FA 18:3(9Z,12Z,15Z) chain [chloroplast] + MGDG C36 backbone [chloroplast]. SLIME reaction, no gene assigned.
- [GL0501] MGDG(18:1(9Z)/18:2(9Z,12Z)) [chloroplastMembrane] => FA 18:1(9Z) chain [chloroplast] + FA 18:2(9Z,12Z) chain [chloroplast] + MGDG C36 backbone [chloroplast]. SLIME reaction, no gene assigned.
- [GL0501] MGDG(18:1(9Z)/18:3(9Z,12Z,15Z)) [chloroplastMembrane] => FA 18:1(9Z) chain [chloroplast] + FA 18:3(9Z,12Z,15Z) chain [chloroplast] + MGDG C36 backbone [chloroplast]. SLIME reaction, no gene assigned.
- [GL0501] MGDG(18:2(9Z,12Z)/18:2(9Z,12Z)) [chloroplastMembrane] => 2 FA 18:2(9Z,12Z) chain [chloroplast] + MGDG C36 backbone [chloroplast]. SLIME reaction, no gene assigned.
- [GL0501] MGDG(18:2(9Z,12Z)_18:3(9Z,12Z,15Z)) [chloroplastMembrane] => FA 18:2(9Z,12Z) chain [chloroplast] + FA 18:3(9Z,12Z,15Z) chain [chloroplast] + MGDG C36 backbone [chloroplast]. SLIME reaction, no gene assigned.
- [GL0501] MGDG(18:3(9Z,12Z,15Z)/18:3(9Z,12Z,15Z)) [chloroplastMembrane] => 2 FA 18:3(9Z,12Z,15Z) chain [chloroplast] + MGDG C36 backbone [chloroplast]. SLIME reaction, no gene assigned.
- [GL0501] MGDG(16:0/18:2(9Z,12Z)), eukaryotic [chloroplastMembrane] => FA 16:0 chain [chloroplast] + FA 18:2(9Z,12Z) chain [chloroplast] + MGDG C34 backbone [chloroplast]. SLIME reaction, no gene assigned.
- [GL0501] MGDG(16:0/18:3(9Z,12Z,15Z)), eukaryotic [chloroplastMembrane] => FA 16:0 chain [chloroplast] + FA 18:3(9Z,12Z,15Z) chain [chloroplast] + MGDG C34 backbone [chloroplast]. SLIME reaction, no gene assigned.
- [GL0501] DGDG(16:0/16:0) [chloroplastMembrane] => 2 FA 16:0 chain [chloroplast] + DGDG C32 backbone [chloroplast]. SLIME reaction, no gene assigned.
- DGDG C32 backbone + DGDG C34 backbone + DGDG C36 backbone => DGDG backbone in the chloroplast. SLIME reaction, no gene assigned.
- [GL0501] DGDG(16:0_16:1(7Z)) [chloroplastMembrane] => FA 16:0 chain [chloroplast] + FA 16:1(7Z) chain [chloroplast] + DGDG C32 backbone [chloroplast]. SLIME reaction, no gene assigned.
- [GL0501] DGDG(16:1(7Z)/16:1(7Z)) [chloroplastMembrane] => 2 FA 16:1(7Z) chain [chloroplast] + DGDG C32 backbone [chloroplast]. SLIME reaction, no gene assigned.
- [GL0501] DGDG(16:1(7Z)_16:2(7Z,10Z)) [chloroplastMembrane] => FA 16:1(7Z) chain [chloroplast] + FA 16:2(7Z,10Z) chain [chloroplast] + DGDG C32 backbone [chloroplast]. SLIME reaction, no gene assigned.
- [GL0501] DGDG(16:2(7Z,10Z)/16:2(7Z,10Z)) [chloroplastMembrane] => 2 FA 16:2(7Z,10Z) chain [chloroplast] + DGDG C32 backbone [chloroplast]. SLIME reaction, no gene assigned.
- [GL0501] DGDG(16:2(7Z,10Z)/16:3(7Z,10Z,13Z)) [chloroplastMembrane] => FA 16:2(7Z,10Z) chain [chloroplast] + FA 16:3(7Z,10Z,13Z) chain [chloroplast] + DGDG C32 backbone [chloroplast]. SLIME reaction, no gene assigned.
- [GL0501] DGDG(18:1(9Z)_18:2(9Z,12Z)) [chloroplastMembrane] => FA 18:1(9Z) chain [chloroplast] + FA 18:2(9Z,12Z) chain [chloroplast] + DGDG C36 backbone [chloroplast]. SLIME reaction, no gene assigned.
- [GL0501] DGDG(18:2(9Z,12Z)/18:2(9Z,12Z)) [chloroplastMembrane] => 2 FA 18:2(9Z,12Z) chain [chloroplast] + DGDG C36 backbone [chloroplast]. SLIME reaction, no gene assigned.
- [GL0501] DGDG(18:2(9Z,12Z)_18:3(9Z,12Z,15Z)) [chloroplastMembrane] => FA 18:2(9Z,12Z) chain [chloroplast] + FA 18:3(9Z,12Z,15Z) chain [chloroplast] + DGDG C36 backbone [chloroplast]. SLIME reaction, no gene assigned.
- [GL0501] DGDG(18:3(9Z,12Z,15Z)/18:3(9Z,12Z,15Z)) [chloroplastMembrane] => 2 FA 18:3(9Z,12Z,15Z) chain [chloroplast] + DGDG C36 backbone [chloroplast]. SLIME reaction, no gene assigned.
- [GL0501] DGDG(16:0/18:2(9Z,12Z)), eukaryotic [chloroplastMembrane] => FA 16:0 chain [chloroplast] + FA 18:2(9Z,12Z) chain [chloroplast] + DGDG C34 backbone [chloroplast]. SLIME reaction, no gene assigned.
- [GL0501] DGDG(16:0/18:3(9Z,12Z,15Z)), eukaryotic [chloroplastMembrane] => FA 16:0 chain [chloroplast] + FA 18:3(9Z,12Z,15Z) chain [chloroplast] + DGDG C34 backbone [chloroplast]. SLIME reaction, no gene assigned.
- [GL0501] DGDG(18:1(9Z)/16:0), prokaryotic [chloroplastMembrane] => FA 16:0 chain [chloroplast] + FA 18:1(9Z) chain [chloroplast] + DGDG C34 backbone [chloroplast]. SLIME reaction, no gene assigned.
- [GL0501] DGDG(18:1(9Z)/16:1(7Z)), prokaryotic [chloroplastMembrane] => FA 16:1(7Z) chain [chloroplast] + FA 18:1(9Z) chain [chloroplast] + DGDG C34 backbone [chloroplast]. SLIME reaction, no gene assigned.
- [GL0501] DGDG(18:2(9Z,12Z)/16:0), prokaryotic [chloroplastMembrane] => FA 16:0 chain [chloroplast] + FA 18:2(9Z,12Z) chain [chloroplast] + DGDG C34 backbone [chloroplast]. SLIME reaction, no gene assigned.
- [GL0501] DGDG(18:2(9Z,12Z)/16:1(7Z)), prokaryotic [chloroplastMembrane] => FA 16:1(7Z) chain [chloroplast] + FA 18:2(9Z,12Z) chain [chloroplast] + DGDG C34 backbone [chloroplast]. SLIME reaction, no gene assigned.
- [GL0501] DGDG(18:1(9Z)/16:2(7Z,10Z)), prokaryotic [chloroplastMembrane] => FA 16:2(7Z,10Z) chain [chloroplast] + FA 18:1(9Z) chain [chloroplast] + DGDG C34 backbone [chloroplast]. SLIME reaction, no gene assigned.
- [GL0501] DGDG(18:3(9Z,12Z,15Z)/16:0), prokaryotic [chloroplastMembrane] => FA 16:0 chain [chloroplast] + FA 18:3(9Z,12Z,15Z) chain [chloroplast] + DGDG C34 backbone [chloroplast]. SLIME reaction, no gene assigned.
- [GL0501] DGDG(18:2(9Z,12Z)/16:2(7Z,10Z)), prokaryotic [chloroplastMembrane] => FA 16:2(7Z,10Z) chain [chloroplast] + FA 18:2(9Z,12Z) chain [chloroplast] + DGDG C34 backbone [chloroplast]. SLIME reaction, no gene assigned.
- [GL0501] DGDG(18:2(9Z,12Z)/16:3(7Z,10Z,13Z)), prokaryotic [chloroplastMembrane] => FA 16:3(7Z,10Z,13Z) chain [chloroplast] + FA 18:2(9Z,12Z) chain [chloroplast] + DGDG C34 backbone [chloroplast]. SLIME reaction, no gene assigned.
- [GL0501] DGDG(18:3(9Z,12Z,15Z)/16:2(7Z,10Z)), prokaryotic [chloroplastMembrane] => FA 16:2(7Z,10Z) chain [chloroplast] + FA 18:3(9Z,12Z,15Z) chain [chloroplast] + DGDG C34 backbone [chloroplast]. SLIME reaction, no gene assigned.
- [GL0501] DGDG(18:3(9Z,12Z,15Z)/16:3(7Z,10Z,13Z)), prokaryotic [chloroplastMembrane] => FA 16:3(7Z,10Z,13Z) chain [chloroplast] + FA 18:3(9Z,12Z,15Z) chain [chloroplast] + DGDG C34 backbone [chloroplast]. SLIME reaction, no gene assigned.
- [GP0401] PG(18:1(9Z)/16:0), prokaryotic [chloroplastMembrane] => FA 16:0 chain [chloroplast] + FA 18:1(9Z) chain [chloroplast] + PG backbone [chloroplast]. SLIME reaction, no gene assigned.
- [GP0401] PG(18:1(9Z)/16:1(3E)), prokaryotic [chloroplastMembrane] => FA 16:1(7Z) chain [chloroplast] + FA 18:1(9Z) chain [chloroplast] + PG backbone [chloroplast]. SLIME reaction, no gene assigned.
- [GP0401] PG(18:2(9Z,12Z)/16:1(3E)), prokaryotic [chloroplastMembrane] => FA 16:1(7Z) chain [chloroplast] + FA 18:2(9Z,12Z) chain [chloroplast] + PG backbone [chloroplast]. SLIME reaction, no gene assigned.
- [GP0401] PG(18:3(9Z,12Z,15Z)/16:1(3E)), prokaryotic [chloroplastMembrane] => FA 16:1(7Z) chain [chloroplast] + FA 18:3(9Z,12Z,15Z) chain [chloroplast] + PG backbone [chloroplast]. SLIME reaction, no gene assigned.
- [GP0501] PGP(18:1(9Z)/16:0), prokaryotic [chloroplastMembrane] => FA 16:0 chain [chloroplast] + FA 18:1(9Z) chain [chloroplast] + PGP backbone [chloroplast]. SLIME reaction, no gene assigned.
- [GP1301] CDP-DG(18:1(9Z)/16:0), prokaryotic [chloroplastMembrane] => FA 16:0 chain [chloroplast] + FA 18:1(9Z) chain [chloroplast] + CDP-DG C34 backbone [chloroplast]. SLIME reaction, no gene assigned.
- [GL0501] SQDG(16:0/18:2(9Z,12Z)), eukaryotic [chloroplastMembrane] => FA 16:0 chain [chloroplast] + FA 18:2(9Z,12Z) chain [chloroplast] + SQDG backbone [chloroplast]. SLIME reaction, no gene assigned.
- [GL0501] SQDG(16:0/18:3(9Z,12Z,15Z)), eukaryotic [chloroplastMembrane] => FA 16:0 chain [chloroplast] + FA 18:3(9Z,12Z,15Z) chain [chloroplast] + SQDG backbone [chloroplast]. SLIME reaction, no gene assigned.
- [GL0501] SQDG(18:1(9Z)/16:0), prokaryotic [chloroplastMembrane] => FA 16:0 chain [chloroplast] + FA 18:1(9Z) chain [chloroplast] + SQDG backbone [chloroplast]. SLIME reaction, no gene assigned.
- [GL0501] SQDG(18:2(9Z,12Z)/16:0), prokaryotic [chloroplastMembrane] => FA 16:0 chain [chloroplast] + FA 18:2(9Z,12Z) chain [chloroplast] + SQDG backbone [chloroplast]. SLIME reaction, no gene assigned.
- [GL0501] SQDG(18:3(9Z,12Z,15Z)/16:0), prokaryotic [chloroplastMembrane] => FA 16:0 chain [chloroplast] + FA 18:3(9Z,12Z,15Z) chain [chloroplast] + SQDG backbone [chloroplast]. SLIME reaction, no gene assigned.
- [GL0401] MGMG(0:0/16:2(7Z,10Z)) => FA 16:2(7Z,10Z) chain + MGMG backbone in the chloroplast. SLIME reaction, no gene assigned.
- [GL0401] MGMG(0:0/16:3(7Z,10Z,13Z)) => FA 16:3(7Z,10Z,13Z) chain + MGMG backbone in the chloroplast. SLIME reaction, no gene assigned.
- [GL0401] MGMG(0:0/18:2(9Z,12Z)) => FA 18:2(9Z,12Z) chain + MGMG backbone in the chloroplast. SLIME reaction, no gene assigned.
- [GL0401] MGMG(0:0/18:3(9Z,12Z,15Z)) => FA 18:3(9Z,12Z,15Z) chain + MGMG backbone in the chloroplast. SLIME reaction, no gene assigned.
- [GL0201] DG(16:1(7Z)_16:0) [chloroplastMembrane] => FA 16:0 chain [chloroplast] + FA 16:1(7Z) chain [chloroplast] + DG backbone [chloroplast]. SLIME reaction, no gene assigned.
- [GL0201] DG(16:1(7Z)/16:1(7Z)) [chloroplastMembrane] => 2 FA 16:1(7Z) chain [chloroplast] + DG backbone [chloroplast]. SLIME reaction, no gene assigned.
- [GL0201] DG(16:1(7Z)_16:2(7Z,10Z)) [chloroplastMembrane] => FA 16:1(7Z) chain [chloroplast] + FA 16:2(7Z,10Z) chain [chloroplast] + DG backbone [chloroplast]. SLIME reaction, no gene assigned.
- [GL0201] DG(16:2(7Z,10Z)/16:2(7Z,10Z)) [chloroplastMembrane] => 2 FA 16:2(7Z,10Z) chain [chloroplast] + DG backbone [chloroplast]. SLIME reaction, no gene assigned.
- [GL0201] DG(16:2(7Z,10Z)/16:3(7Z,10Z,13Z)) [chloroplastMembrane] => FA 16:2(7Z,10Z) chain [chloroplast] + FA 16:3(7Z,10Z,13Z) chain [chloroplast] + DG backbone [chloroplast]. SLIME reaction, no gene assigned.
- [GL0201] DG(18:2(9Z,12Z)_18:3(9Z,12Z,15Z)) [chloroplastMembrane] => FA 18:2(9Z,12Z) chain [chloroplast] + FA 18:3(9Z,12Z,15Z) chain [chloroplast] + DG backbone [chloroplast]. SLIME reaction, no gene assigned.
- [GL0201] DG(18:3(9Z,12Z,15Z)/18:3(9Z,12Z,15Z)) [chloroplastMembrane] => 2 FA 18:3(9Z,12Z,15Z) chain [chloroplast] + DG backbone [chloroplast]. SLIME reaction, no gene assigned.
- [GL0201] DG(16:0/18:3(9Z,12Z,15Z)), eukaryotic [chloroplastMembrane] => FA 16:0 chain [chloroplast] + FA 18:3(9Z,12Z,15Z) chain [chloroplast] + DG backbone [chloroplast]. SLIME reaction, no gene assigned.
- [GL0201] DG(18:1(9Z)/16:1(7Z)), prokaryotic [chloroplastMembrane] => FA 16:1(7Z) chain [chloroplast] + FA 18:1(9Z) chain [chloroplast] + DG backbone [chloroplast]. SLIME reaction, no gene assigned.
- [GL0201] DG(18:1(9Z)/16:2(7Z,10Z)), prokaryotic [chloroplastMembrane] => FA 16:2(7Z,10Z) chain [chloroplast] + FA 18:1(9Z) chain [chloroplast] + DG backbone [chloroplast]. SLIME reaction, no gene assigned.
- [GL0201] DG(18:2(9Z,12Z)/16:1(7Z)), prokaryotic [chloroplastMembrane] => FA 16:1(7Z) chain [chloroplast] + FA 18:2(9Z,12Z) chain [chloroplast] + DG backbone [chloroplast]. SLIME reaction, no gene assigned.
- [GL0201] DG(18:2(9Z,12Z)/16:2(7Z,10Z)), prokaryotic [chloroplastMembrane] => FA 16:2(7Z,10Z) chain [chloroplast] + FA 18:2(9Z,12Z) chain [chloroplast] + DG backbone [chloroplast]. SLIME reaction, no gene assigned.
- [GL0201] DG(18:2(9Z,12Z)/16:3(7Z,10Z,13Z)), prokaryotic [chloroplastMembrane] => FA 16:3(7Z,10Z,13Z) chain [chloroplast] + FA 18:2(9Z,12Z) chain [chloroplast] + DG backbone [chloroplast]. SLIME reaction, no gene assigned.
- [GL0201] DG(18:3(9Z,12Z,15Z)/16:2(7Z,10Z)), prokaryotic [chloroplastMembrane] => FA 16:2(7Z,10Z) chain [chloroplast] + FA 18:3(9Z,12Z,15Z) chain [chloroplast] + DG backbone [chloroplast]. SLIME reaction, no gene assigned.
- [GL0201] DG(18:3(9Z,12Z,15Z)/16:3(7Z,10Z,13Z)), prokaryotic [chloroplastMembrane] => FA 16:3(7Z,10Z,13Z) chain [chloroplast] + FA 18:3(9Z,12Z,15Z) chain [chloroplast] + DG backbone [chloroplast]. SLIME reaction, no gene assigned.
- [GL0301] TG(16:0/16:0/16:0) [plastoglobuli] => 3 FA 16:0 chain [chloroplast] + TG backbone [chloroplast]. SLIME reaction, no gene assigned.
- TG backbone + TG backbone + TG backbone + TG backbone => TG backbone in the chloroplast. SLIME reaction, no gene assigned.
- [GL0301] TG(16:0_16:0_16:1(7Z)) [plastoglobuli] => 2 FA 16:0 chain [chloroplast] + FA 16:1(7Z) chain [chloroplast] + TG backbone [chloroplast]. SLIME reaction, no gene assigned.
- [GL0301] TG(16:0_16:1(7Z)_16:1(7Z)) [plastoglobuli] => FA 16:0 chain [chloroplast] + 2 FA 16:1(7Z) chain [chloroplast] + TG backbone [chloroplast]. SLIME reaction, no gene assigned.
- [GL0301] TG(16:0/16:0/16:2(7Z,10Z)) [plastoglobuli] => 2 FA 16:0 chain [chloroplast] + FA 16:2(7Z,10Z) chain [chloroplast] + TG backbone [chloroplast]. SLIME reaction, no gene assigned.
- [GL0301] TG(16:0_16:1(7Z)_16:2(7Z,10Z)) [plastoglobuli] => FA 16:0 chain [chloroplast] + FA 16:1(7Z) chain [chloroplast] + FA 16:2(7Z,10Z) chain [chloroplast] + TG backbone [chloroplast]. SLIME reaction, no gene assigned.